Reactions with no subsystem in Lactococcus garvieae I113
Subsystem of AGORA2 Lactococcus garvieae I113, a genome-scale metabolic model of Lactococcus garvieae I113, version 2.01. It holds 1 reaction.

- 0.0030965 10-Formyltetrahydrofolate + 0.0030965 2-Demethylmenaquinone 8 + 0.0030965 5-Methyltetrahydrofolate + 0.0030965 acyl carrier protein + 0.025011 Peptidoglycan polymer (n subunits) + 0.0030965 Adenosylcobalamin + 0.42793 L-alanine + 0.0030965 S-Adenosyl-L-methionine + 0.2467 L-arginine + 0.20083 L-asparagine + 0.20083 L-aspartate + 40.1102 ATP + 0.0030965 calcium(2+) + 0.0030965 Chloride + 0.010648 cardiolipin (tetraoctadecanoyl, n-C18:0) + 0.010648 cardiolipin (14-methyl-hexadecanoyl, anteiso-C17) + 0.010648 cardiolipin (15-methyl-hexadecanoyl, iso-C17) + 0.0030965 CoA + 0.0030965 Co2+ + 0.084104 CTP + 0.0030965 Cu2+ + 0.076147 L-cysteine + 0.0199 dATP + 0.012145 dCTP + 0.012145 dGTP + DNA replication + 0.0199 dTTP + 0.0030965 FAD + 0.0030965 Fe2+ + 0.0030965 Fe3+ + 0.21909 L-glutamine + 0.21909 L-glutamate + 0.50987 Glycine + 0.001806 glycerol teichoic acid (n=45), linked, unsubstituted + 0.001806 glycerol teichoic acid (n=45), linked, D-ala substituted + 0.001806 glycerol teichoic acid (n=45), linked, glucose substituted + 0.0030965 Reduced glutathione + 0.13541 GTP + 35.5403 H2O + 0.079264 L-histidine + 0.2418 L-isoleucine + 0.0030965 potassium + 0.37539 L-leucine + 0.28544 L-lysine + 0.1278 L-methionine + 0.0030965 magnesium + 0.0030965 Mn2+ + 0.0030965 Menaquinone 8 + 0.0030965 NAD+ + 0.0030965 NADP+ + 0.010648 phosphatidylethanolamine (dioctadecanoyl, n-C18:0) + 0.010648 Phosphatidylethanolamine (14-methyl-hexadecanoyl, anteiso-C17) + 0.010648 Phosphatidylethanolamine (15-methyl-hexadecanoyl, iso-C17) + 0.010648 Phosphatidylglycerol (dioctadecanoyl, n-C18:0) + 0.010648 Phosphatidylglycerol (14-methyl-hexadecanoyl, anteiso-C17) + 0.010648 Phosphatidylglycerol (15-methyl-hexadecanoyl, iso-C17) + 0.15452 L-phenylalanine + 0.0030965 Protoheme + 0.18435 L-proline + Protein biosynthesis + 0.0030965 Putrescine + 0.0030965 Pyridoxal 5-phosphate + 0.0030965 Ubiquinone-8 + 0.0030965 Riboflavin + RNA transcription + 0.17946 L-serine + 0.0030965 Siroheme + 0.0030965 sulfate + 0.0030965 Spermidine + 0.001885 minor teichoic acid (acetylgalactosamine glucose phosphate, n=30) + 0.0030965 5,6,7,8-Tetrahydrofolate + 0.0030965 Thiamine diphosphate + 0.21107 L-threonine + 0.047202 L-tryptophan + 0.12068 L-tyrosine + 0.025011 Undecaprenyl diphosphate + 0.090832 UTP + 0.35223 L-valine + 0.0030965 Zinc → 0.025011 Peptidoglycan polymer (n-1 subunits) + 40 ADP + 0.0030965 apoprotein + Produced biomass + 0.0030965 Cobinamide + 0.0030965 5,6-Dimethylbenzimidazole + 40 H+ + 39.9969 phosphate + 0.48461 Diphosphate in the cytoplasm. bio1, no gene assigned.